699035.5.PATRIC.KEGGprot.bhi (csbl/cdifficile_diet_interactions), a genome-scale metabolic model of an organism or community that the file does not name: subsystems with one or two reactions
The model file names no subsystems; reactions are grouped by the subsystem or pathway that their identifiers have in BiGG, VMH, KEGG or MetaCyc, so a group may be only a fragment of its pathway.
Gene identifiers with a prefix, such as lhf:JCM16775_0837, appear to be sequence matches in KEGG and can belong to other species.

pyruvate fermentation to acetate and lactate I
1. Pyruvate Dehydrogenase, EC 1.2.1.-, 1.2.1.M10, 1.2.4.1
   NAD + CoA + Pyruvate <-> NADH + CO2 + Acetyl-CoA  (cytosol)
   Genes: lhf:JCM16775_0837 or smf:Smon_1218 or cdf:CD630_00380 or cdc:CD196_0040 or cdc:CD196_0669

Fatty acid elongation
1. Palmitoyl-Coa Deacylase, EC 3.1.2.2, 3.1.2.22
   Palmitoyl-CoA + H2O -> Palmitate + CoA + H+  (cytosol)
   Genes: hhy:Halhy_3688
2. Acetyl-Coa C-Acyltransferase, Putative / 3-Ketoacyl-Coa Thiolase, Putative, EC 2.3.1.16, 2.3.1.9
   Acetyl-CoA + Butyryl-CoA <-> 3-Oxohexanoyl-CoA + CoA  (cytosol)
   Genes: cdf:CD630_29700 or cdf:CD630_26760 or cdf:CD630_10590

Styrene degradation
1. Acrylamidase, EC 3.5.1.4
   Acrylamide + H2O -> NH3 + Acrylate  (cytosol)
   Genes: vei:Veis_0353 or lagg:B0E33_10030 or fbt:D770_25305
2. NIT2 (NITRILASE 2), EC 3.5.5.1
   NH3 + PACT -> Benzyl cyanide + 2 H2O + H+  (cytosol)
   Genes: cdf:CD630_28420 or lrs:PX52LOC_04805

enterobacterial common antigen biosynthesis
1. Udp-N-Acetyl-D-Glucosamine:Undecaprenyl-Phosphate N-Acetyl-D-Glucosamine Phosphotransferase, EC 2.7.8.33
   UDP-N-acetylglucosamine + Undecaprenylphosphate <-> UMP + Undecaprenyl diphospho N-acetyl-glucosamine  (cytosol)
   Genes: pdc:CDIF630_01367

Butirosin and neomycin biosynthesis
1. FMN reductase, EC 1.5.1.-, 1.5.1.29, 1.5.1.38
   NADPH + FMN + H+ <-> NADP + FMNH2  (cytosol)
   Genes: snl:BJD96_01550 or mpi:Mpet_2012 or bay:RBAM_004110 or vne:CFK40_14795 or pyw:PYWP30_01528
2. FMNH2:NAD+ oxidoreductase, EC 1.5.1.-, 1.5.1.29, 1.5.1.39
   NAD + FMNH2 <-> NADH + FMN + H+  (cytosol)
   Genes: mpi:Mpet_2012 or bay:RBAM_004110

Carbon fixation pathways in prokaryotes
1. Nadh-Dependent Fumarate Reductase, EC 1.3.1.6
   Succinate + NAD <-> Fumarate + NADH + H+  (cytosol)
   Genes: aae:aq_835
2. 5-Methyltetrahydrofolate:Corrinoid Co-Methyltransferase, EC 2.1.1.-, 2.1.1.258, 2.3.1.169
   Corrinoid + H+ + 5-Methyltetrahydrofolate <-> Methylcorrinoid + Tetrahydrofolate  (cytosol)
   Genes: cdf:CD630_07270

Caprolactam degradation
1. epsilon-Caprolactone lactonohydrolase, EC 3.1.1.-, 3.1.1.17
   2-Oxepanone + H2O -> 6-Hydroxyhexanoate + H+  (cytosol)
   Genes: lmoi:VV02_16325 or kphy:AOZ06_24390
2. N-cyclohexylformamide hydro-lyase, EC 4.2.1.103
   N-Cyclohexylformamide + H+ <-> Cyclohexyl isocyanide + H2O  (cytosol)
   Genes: ski:D7D50_04900

Metabolism of xenobiotics by cytochrome P450
1. Trichloroethanol:NAD+ oxidoreductase, EC 1.1.1.1
   Chloral hydrate + NADH + H+ <-> Trichloroethanol + H2O + NAD  (cytosol)
   Genes: toc:Toce_0214 or pfu:PF0075

Naphthalene degradation
1. Alcohol:Nad+ Oxidoreductase, EC 1.1.1.1
   (2-Naphthyl)methanol + NAD <-> 2-Naphthaldehyde + NADH + H+  (cytosol)
   Genes: toc:Toce_0214 or pfu:PF0075 or pdc:CDIF630_03291 or cdf:CD630_03340 or pdc:CDIF630_03250
2. 1-Hydroxymethylnaphthalene:Nad+ Oxidoreductase, EC 1.1.1.1
   1-Naphthalenemethanol + NAD <-> 1-Naphthaldehyde + NADH + H+  (cytosol)
   Genes: toc:Toce_0214 or pfu:PF0075 or pdc:CDIF630_03291 or cdf:CD630_03340 or pdc:CDIF630_03250

Retinol metabolism
1. Retinol Dehydrogenase, EC 1.1.1.1, 1.1.1.105
   Retinol + NAD <-> Retinal + NADH + H+  (cytosol)
   Genes: toc:Toce_0214 or pfu:PF0075

Biosynthesis of unsaturated fatty acids
1. rxn07573, EC 1.1.1.-
   3-Oxostearoyl-CoA + NADPH + H+ <-> 3-Hydroxystearoyl-CoA + NADP  (cytosol)
   Genes: dwd:DSCW_59070 or bhy:BHWA1_00910 or cdf:CD630_11820 or dwd:DSCW_59060 or cdc:CD196_2416

Sphingolipid metabolism
1. Sulfatide sulfohydrolase, EC 3.1.6.1, 3.1.6.8
   Sulfatide + H2O <-> Sulfate + H+ + Cerebroside  (cytosol)
   Genes: vir:X953_15095
2. Acylneuraminyl hydrolase, EC 3.2.1.18
   Cerebroside + 5-acetamido-3,5-dideoxy-D-glycero-beta-D-galacto-non-2-ulopyranosonate <-> GM4 + H2O  (cytosol)
   Genes: tpyo:X956_00875

molybdenum cofactor biosynthesis
1. ATP:molybdopterin adenylyltransferase, EC 2.7.7.75
   Molybdopterin + ATP <-> 5'-O-{[({[(5aR,8R,9aR)-2-amino-4-oxo-6-sulfanyl-7-sulfido-3,5,5a,8,9a,10-hexahydro-4H-pyrano[3,2-g]pteridin-8-yl]methoxy}phosphinato)oxy]phosphinato}adenosine + PPi  (cytosol)
   Genes: pdc:CDIF630_01900 or psub:Pelsub_P1356
2. Adenylyl-Molybdopterin:Molybdate Molybdate Transferase (Amp-Forming), EC 2.10.1.1
   Molybdate + 5'-O-{[({[(5aR,8R,9aR)-2-amino-4-oxo-6-sulfanyl-7-sulfido-3,5,5a,8,9a,10-hexahydro-4H-pyrano[3,2-g]pteridin-8-yl]methoxy}phosphinato)oxy]phosphinato}adenosine + H+ <-> Mo-molybdopterin + H2O + AMP  (cytosol)
   Genes: iva:Isova_2221 or vsa:VSAL_I1397 or dde:Dde_3228 or aai:AARI_04680 or cdf:CD630_10810

Biosynthesis of vancomycin group antibiotics
1. rxn04482
   (S)-4-Hydroxymandelate + FMN <-> 4-Hydroxybenzoylformate + FMNH2  (cytosol)
   Genes: pdc:CDIF630_01416 or cdc:CD196_2228

cyanate degradation
1. Carbonic acid hydro-lyase, EC 4.2.1.1
   H+ + H2CO3 <-> H2O + CO2  (cytosol)
   Genes: cdf:CD630_22130 or aza:AZKH_0511

Inositol phosphate metabolism
1. D-Chiro-Inositol:Nad+ Oxidoreductase, EC 1.1.1.18, 1.1.1.369
   (+)-chiro-inositol + NAD <-> (2R,3R,4S,5S,6R)-2,3,4,5,6-pentahydroxycyclohexanone + NADH + H+  (cytosol)
   Genes: phy:AJ81_08215
2. scyllo-inositol:NADP+ oxidoreductase, EC 1.1.1.-, 1.1.1.371
   scyllo-Inositol + NADP <-> NADPH + H+ + 2-Inosose  (cytosol)
   Genes: cdc:CD196_2699 or sphz:E3D81_06335

S-methyl-5'-thioadenosine degradation III
1. S-Methyl-5'-Thioadenosine Amidohydrolase, EC 3.5.4.31
   5-Methylthioadenosine + H2O + H+ <-> 5'-Deoxy-5'-methylthioinosine + NH3  (cytosol)
   Genes: cdf:CD630_27050 or abao:BEQ56_08585 or barc:AOA65_0527 or cdf:CD630_20890 or cdf:CD630_20820

trehalose degradation I (low osmolarity)
1. R06113, EC 3.2.1.122, 3.2.1.93
   H2O + Trehalose 6-phosphate <-> beta-D-Glucose + beta-D-Glucose 6-phosphate  (cytosol)
   Genes: cdf:CD630_08640 or elp:P12B_c3817 or cdf:CD630_25090 or cdf:CD630_30600 or cdf:CD630_30910 or csr:Cspa_c24090

Steroid hormone biosynthesis
1. Estrone 3-sulfate sulfohydrolase, EC 3.1.6.1, 3.1.6.2
   Estrone 3-sulfate + H2O -> Estrone + Sulfate + H+  (cytosol)
   Genes: vir:X953_15095

nylon-6 oligomer degradation
1. N-(6-Aminohexanoyl)-6-aminohexanoate amidohydrolase, EC 3.5.1.46
   N-(6-Aminohexanoyl)-6-aminohexanoate + H2O <-> 2 Epsilcapramine  (cytosol)
   Genes: arr:ARUE_c40930

Biosynthesis of ansamycins
1. 1-deoxy-1-imino-D-erythrose 4-phosphate synthase, EC 2.2.1.1
   Aminofructose 6-phosphate + ribose-5-phosphate <-> Iminoerythrose 4-phosphate + Sedoheptulose7-phosphate  (cytosol)
   Genes: cdf:CD630_23210 or cdf:CD630_23220 or cdf:CD630_34600 or rfa:A3L23_04943 or apv:Apar_0129 or cdf:CD630_34590

Carbon fixation in photosynthetic organisms
1. Transketolase, Putative, EC 2.2.1.1
   D-fructose-6-phosphate + Glyceraldehyde3-phosphate <-> D-Xylulose5-phosphate + D-Erythrose4-phosphate  (cytosol)
   Genes: cdf:CD630_23210 or cdf:CD630_23220 or cdf:CD630_34600 or rfa:A3L23_04943 or apv:Apar_0129 or cdf:CD630_34590
2. Sedoheptulose 1,7-Bisphosphate D-Glyceraldehyde-3-Phosphate-Lyase, EC 4.1.2.-, 4.1.2.13
   Glycerone-phosphate + D-Erythrose4-phosphate <-> Sedoheptulose 1,7-bisphosphate  (cytosol)
   Genes: cdc:CD196_0388 or cdc:CD196_2932

acetyl-CoA fermentation to butanoate II
1. (S)-3-Hydroxybutanoyl-CoA:NADP+ oxidoreductase, EC 1.1.1.157, 1.1.1.36
   3-Hydroxybutanoyl-CoA + NADP <-> NADPH + H+ + Acetoacetyl-CoA  (cytosol)
   Genes: cdf:CD630_10580

glycerol degradation V
1. Phosphoenolpyruvate:glycerone phosphotransferase, EC 2.7.1.121
   Glycerone + Phosphoenolpyruvate -> Pyruvate + Glycerone-phosphate  (cytosol)
   Genes: alf:CFBP5473_16445 or mant:BHD05_11420 or aua:M673_19535

N-Glycan biosynthesis
1. GDPmannose:dolichyl-phosphate O-beta-D-mannosyltransferase, EC 2.4.1.83
   Dolichyl phosphate + H+ + GDP-mannose <-> Dolichyl phosphate D-mannose + GDP  (cytosol)
   Genes: hals:D7D81_14135 or clg:Calag_0379

Aminoacyl-tRNA biosynthesis
1. Glu-Trna(Gln):L-Glutamine Amido-Ligase(Adp-Forming), EC 6.3.5.7
   Glu-tRNA(Gln) + H2O + ATP + L-Glutamine <-> Gln-tRNA(Gln) + ADP + Phosphate + L-Glutamate + H+  (cytosol)
   Genes: meth:MBMB1_0186

Arachidonic acid metabolism
1. Glutathione: 15-HPETE oxidoreductase, EC 1.11.1.9
   15(S)-HPETE + 2 GSH -> 15(S)-HETE + H2O + Oxidized glutathione  (cytosol)
   Genes: hyh:D3Y59_01250
2. Glutathione: 5-HPETE oxidoreductase, EC 1.11.1.9
   5(S)-HPETE + 2 GSH -> 5-HETE + H2O + Oxidized glutathione  (cytosol)
   Genes: hyh:D3Y59_01250

superpathway of (Kdo)2-lipid A biosynthesis
1. D-Arabinose-5-Phosphate Aldose-Ketose-Isomerase, EC 5.3.1.13
   D-Ribulose5-phosphate <-> D-Arabinose5-phosphate  (cytosol)
   Genes: cdc:CD196_3443

Phosphonate and phosphinate metabolism
1. (2-Aminoethyl)phosphonate:pyruvate aminotransferase, EC 2.6.1.37
   Ciliatine + Pyruvate <-> L-Alanine + Phosphonoacetaldehyde  (cytosol)
   Genes: cdf:CD630_07400
2. 2-Phosphonoacetaldehyde phosphonohydrolase, EC 3.11.1.1
   Phosphonoacetaldehyde + H2O -> Phosphate + H+ + Acetaldehyde  (cytosol)
   Genes: cdc:CD196_2693

Carotenoid biosynthesis
1. Lycopene Beta-Cyclase, EC 5.5.1.19
   Lycopene -> gamma-Carotene  (cytosol)
   Genes: ava:Ava_4521

Steroid degradation
1. Androsta-1,4-Diene-3,17-Dione,Nadh:Oxygen Oxidoreductase (9Alpha-Hydroxylating), EC 1.14.13.142
   1,4-Androstadiene-3,17-dione + NADH + O2 + H+ -> 9alpha-Hydroxyandrosta-1,4-diene-3,17-dione + H2O + NAD  (cytosol)
   Genes: gmr:GmarT_59890

Tropane, piperidine and pyridine alkaloid biosynthesis
1. (E)-cinnamoyl-CoA:(R)-phenyllactate CoA-transferase, EC 2.8.3.17
   (E)-Cinnamoyl-CoA + PLCT <-> (R)-Phenyllactyl-CoA + H+ + (E)-Cinnamate  (cytosol)
   Genes: cby:CLM_3725 or piv:NCTC13079_00074

Glycosphingolipid biosynthesis - ganglio series
1. N-Acetyl-D-galactosaminyl-(N-acetylneuraminyl)-D-galactosyl-D- glucosylceramide N-acetylhexosaminohydrolase, EC 3.2.1.52
   GM2 + H2O <-> GM3 + N-Acetyl-beta-D-galactosamine  (cytosol)
   Genes: erm:EYR00_13265

superpathway of cytosolic glycolysis (plants), pyruvate dehydrogenase and TCA cycle
1. 2-Oxoglutarate dehydrogenase complex, EC 1.2.1.M9, 1.2.4.2, 1.8.1.4
   NAD + CoA + 2-Oxoglutarate <-> NADH + CO2 + Succinyl-CoA  (cytosol)
   Genes: cdc:CD196_0040 or cdc:CD196_0669

citrate lyase activation
1. Atp:3'-Dephospho-Coa 5-Triphosphoribosyltransferase, EC 2.4.2.52, 2.7.8.25
   ATP + Dephospho-CoA <-> 2'-(5''-triphosphoribosyl)-3'-dephospho-CoA + Adenine  (cytosol)
   Genes: auh:AWM75_07060

Synthesis and degradation of ketone bodies
1. 3-Hydroxybutanoate:Nad+ Oxidoreductase, Glyoxysome, EC 1.1.1.30
   (R)-3-Hydroxybutanoate + NAD <-> NADH + H+ + Acetoacetate  (cytosol)
   Genes: cdf:CD630_26790
2. Acetyl-Coa:Acetoacetyl-Coa C-Acetyltransferase (Thioester-Hydrolysing, Carboxymethyl-Forming), EC 2.3.3.10, 4.1.3.5
   H2O + Acetyl-CoA + Acetoacetyl-CoA -> HMG-CoA + CoA + H+  (cytosol)

Biosynthesis of 12-, 14- and 16-membered macrolides
1. Dtdp-L-Mycarose:Demethyllactenocin 4'-O-Alpha-Mycarosyltransferase, EC 2.4.1.-
   dTDP-L-mycarose + Demethyllactenocin <-> Demethylmacrocin + dTDP  (cytosol)
   Genes: ag:AAD41824

rubber biosynthesis
1. Farnesyl Diphosphate:Isopentenyl Diphosphate Farnesyl Cistransferase, EC 2.5.1.-
   Isopentenyldiphosphate + Farnesyldiphosphate -> trans,trans,cis-Geranylgeranyl diphosphate + PPi + H+  (cytosol)

poly(ribitol phosphate) wall teichoic acid biosynthesis I (B. subtilis)
1. Udp-N-Acetyl-D-Mannosamine:N-Acetyl-Beta-D-Glucosaminyldiphosphoundecaprenol Beta-1,4-N-Acetylmannosaminyltransferase, EC 2.4.1.187
   Undecaprenyl diphospho N-acetyl-glucosamine + UDP-N-acetyl-D-mannosamine <-> N-Acetyl-beta-D-mannosaminyl-1,4-N-acetyl-D- glucosaminyldiphosphoundecaprenol + UDP  (cytosol)

assimilatory sulfate reduction II
1. SULFITE-REDUCTASE-FERREDOXIN-RXN, EC 1.8.7.1
   6 Oxidized-ferredoxins + 3 H2O + H2S <-> 6 Reduced-ferredoxins + 6 H+ + Sulfite  (cytosol)

mevalonate pathway II (archaea)
1. phosphomevalonate decarboxylase
   5-phosphomevalonate + H+ -> Isopentenyl phosphate + H2O + CO2  (cytosol)

L-methionine biosynthesis IV (archaea)
1. rxn41427_c, EC 2.8.1.m
   3 H+ + H2S + L-Aspartate4-semialdehyde + 2 Reduced-ferredoxins <-> H2O + Homocysteine + 2 Oxidized-ferredoxins  (cytosol)

iron reduction and absorption
1. RXN-9458.ce
   2 Fe2+ [extracellular] <-> 2 Fe2+ [cytosol]

nitrogen fixation I (ferredoxin)
1. NITROGENASE-RXN, EC 1.18.6.1
   16 H2O + 16 ATP + N2 + 8 Reduced-ferredoxins <-> 16 ADP + 16 Phosphate + 2 NH3 + 6 H+ + H2 + 8 Oxidized-ferredoxins  (cytosol)

ATP biosynthesis
1. ATP phosphohydrolase (H+-transporting), EC 3.6.3.14, 7.1.2.2
   H2O [extracellular] + ATP [cytosol] + 3 H+ [extracellular] <-> ADP [cytosol] + Phosphate [cytosol] + 4 H+ [cytosol]

L-lysine biosynthesis I
1. L-Aspartate-4-Semialdehyde Hydro-Lyase (Adding Pyruvate And Cyclizing), EC 4.2.1.52
   Pyruvate + L-Aspartate4-semialdehyde -> Dihydrodipicolinate + 2 H2O + H+  (cytosol)

oleoresin monoterpene volatiles biosynthesis
1. (-)-Beta-Phellandrene Synthase, EC 4.2.3.52
   Geranyldiphosphate -> PPi + H+ + (-)-beta-Phellandrene  (cytosol)

nitrate reduction I (denitrification)
1. Trans-Rxn0-239.Cp
   Nitrite [extracellular] + Nitrate [extracellular] <-> Nitrate [cytosol] + Nitrite [cytosol]

4-aminophenol degradation
1. benzene-1,4-diol synthase, EC 3.5.4.-
   H2O + H+ + p-Aminophenol <-> NH3 + Quinol  (cytosol)

hydrogen production I
1. bifurcating [FeFe] hydrogenase, EC 1.12.1.4
   NAD + 2 H2 + 2 Oxidized-ferredoxins <-> NADH + 3 H+ + 2 Reduced-ferredoxins  (cytosol)